One subsystem of AGORA2 Lactococcus lactis subsp cremoris SK11, a genome-scale metabolic model of Lactococcus lactis subsp cremoris SK11, version 2.01: 20 reactions and 11 genes.
Reactions are grouped by the subsystem they have in other AGORA2 strains.

reaction | equation | compartment | EC | gene rule | PMID
(R)-2,3-Dihydroxy-3-methylpentanoate:NADP+ oxidoreductase | (R)-2,3-Dihydroxy-3-methylpentanoate + NADP+ <-> (R)-3-Hydroxy-3-methyl-2-oxopentanoate + H+ + NADPH | cytoplasm | 1.1.1.86 | LACR_RS06290 | -
(S)-2-Aceto-2-hydroxybutanoate isomerase | (S)-2-Aceto-2-hydroxybutanoate <-> (R)-3-Hydroxy-3-methyl-2-oxopentanoate | cytoplasm | 1.1.1.86, 5.4.99.3 | LACR_RS06290 | -
dihydroxy-acid dehydratase (2,3-dihydroxy-3-methylbutanoate) | (R)-2,3-Dihydroxy-3-methylbutanoate -> 3-methyl-2-oxobutanoate + H2O | cytoplasm | 4.2.1.9 | LACR_RS06305 | -
3-methyl-2-oxobutanoate synthase | 3-Carboxy-3-hydroxy-4-methylpentanoate + CoA + H+ <-> 3-methyl-2-oxobutanoate + Acetyl-CoA + H2O | cytoplasm | 2.3.3.13, 4.1.3.12 | LACR_RS06360 | -
Valine Transaminase | 2-Oxoglutarate + L-valine <-> 3-methyl-2-oxobutanoate + L-glutamate | cytoplasm | 2.6.1.42, 2.6.1.6 | LACR_RS06785 | -
Isoleucine Transaminase | 2-Oxoglutarate + L-isoleucine <-> 3-methyl-2-oxopentanoate + L-glutamate | cytoplasm | 2.6.1.42 | LACR_RS06785 | -
2-oxoisovalerate dehydrogenase (acylating; 3-methyl-2-oxopentanoate) | 3-methyl-2-oxopentanoate + CoA + NAD+ -> 2-methylbutanoyl-CoA(4-) + CO2 + NADH | cytoplasm | 1.2.1.25 | - | -
Leucine Transaminase | 2-Oxoglutarate + L-leucine <-> 4-methyl-2-oxopentanoate + L-glutamate | cytoplasm | 2.6.1.42, 2.6.1.6, 2.6.1.67 | LACR_RS06785 | -
2-oxoisovalerate dehydrogenase (acylating; 4-methyl-2-oxopentaoate) | 4-methyl-2-oxopentanoate + CoA + NAD+ <-> CO2 + Isovaleryl-CoA + NADH | cytoplasm | 1.2.1.25 | - | -
Dihydroxy-acid dehydratase (2,3-dihydroxy-3-methylpentanoate) | (R)-2,3-Dihydroxy-3-methylpentanoate -> 3-methyl-2-oxopentanoate + H2O | cytoplasm | 4.2.1.9 | LACR_RS06305 | -
3-isopropylmalate dehydrogenase (EC 1.1.1.85) | 3-Carboxy-2-hydroxy-4-methylpentanoate + NAD+ <-> 3-Carboxy-4-methyl-2-oxopentanoate + H+ + NADH | cytoplasm | 1.1.1.85 | LACR_RS06345 | -
3-isopropylmalate dehydratase | 3-Carboxy-2-hydroxy-4-methylpentanoate <-> 2-Isopropylmaleate + H2O | cytoplasm | 4.2.1.33 | LACR_RS06330 or (LACR_RS06330 and unknown gene) | -
2-isopropylmalate hydratase | 2-Isopropylmaleate + H2O <-> 3-Carboxy-3-hydroxy-4-methylpentanoate | cytoplasm | 4.2.1.33 | LACR_RS06330 or (LACR_RS06330 and unknown gene) | -
ketol-acid reductoisomerase (2,3-dihydroxy-3-methylbutanoate) | (R)-2,3-Dihydroxy-3-methylbutanoate + NADP+ <-> (S)-2-Acetolactate + H+ + NADPH | cytoplasm | 1.1.1.86 | LACR_RS06290 | -
2-Acetolactate pyruvate-lyase (carboxylating) | (S)-2-Acetolactate + Thiamine diphosphate <-> Hydroxy ethyl Thiamin diphosphate + Pyruvate | cytoplasm | 2.2.1.6 | (LACR_RS06295 and LACR_RS06300) or LACR_RS06490 | -
(S)-2-Aceto-2-hydroxybutanoate pyruvate-lyase (carboxylating) | 2-Oxobutanoate + Hydroxy ethyl Thiamin diphosphate <-> (S)-2-Aceto-2-hydroxybutanoate + Thiamine diphosphate | cytoplasm | 2.2.1.6 | LACR_RS06295 and LACR_RS06300 | -
pyruvatethiamin diphosphate acetaldehydetransferase | H+ + Pyruvate + Thiamine diphosphate -> CO2 + Hydroxy ethyl Thiamin diphosphate | cytoplasm | 2.2.1.6 | (LACR_RS06295 and LACR_RS06300) or LACR_RS06490 | -
(S)-2-Acetolactate isomerase | (S)-2-Acetolactate <-> 2-Oxo-3-hydroxyisovalerate | cytoplasm | 5.4.99.3, 1.1.1.86 | LACR_RS06290 | -
ketol-acid reductoisomerase (2,3-dihydroxy-3-methylbutanoate) | (R)-2,3-Dihydroxy-3-methylbutanoate + NADP+ <-> 2-Oxo-3-hydroxyisovalerate + H+ + NADPH | cytoplasm | 1.1.1.86 | LACR_RS06290 | -
2-Methylacetyl-CoA thiolase | 2-methylacetoacetyl-CoA(4-) + CoA -> Acetyl-CoA + Propanoyl-CoA | cytoplasm | 2.3.1.16 | LACR_RS09455 or LACR_RS08020 | -

Genes: LACR_RS06290, LACR_RS06360, LACR_RS06295, LACR_RS06300, LACR_RS06490, LACR_RS06305, LACR_RS06785, LACR_RS06345, LACR_RS06330, LACR_RS09455, LACR_RS08020

Subsystem: Valine, leucine, and isoleucine metabolism